One subsystem of 709_or_mb1_mdr_rdr_dp_mb2_lib_bz_fix (JorgeAEP/JorgeEspejel_MasterThesis), a genome-scale metabolic model of an organism or community that the file does not name: 8 reactions and 5 genes.
The model file names no subsystems; reactions are grouped by the subsystem or pathway that their identifiers have in BiGG, VMH, KEGG or MetaCyc, so a group may be only a fragment of its pathway.

reaction | equation | compartment | EC | gene rule | PMID
Lipoteichoic acid synthesis  n24   linked  glucose substituted | 2400 UDPglucose + 2400 CDPglycerol + Diglucosyl 1 2 diacylglycerol => 2400 CMP + 4800 H+ + 2400 UDP + Lipoteichoic acid n24 linked glucose substituted | cytosol | - | - | -
Lipoteichoic acid synthesis  n24   linked  N acetylglucosamine substituted | 2400 UDP-N-acetyl-D-glucosamine + 2400 CDPglycerol + Diglucosyl 1 2 diacylglycerol => 2400 CMP + 4800 H+ + 2400 UDP + Lipoteichoic acid n24 linked N acetyl D glucosamine | cytosol | - | - | -
Lipoteichoic acid synthesis  n24   unliked  D alanine substituted | 2400 D-Alanine + 2400 ATP + 2400 H2O + 2400 CDPglycerol + Diglucosyl 1 2 diacylglycerol => 2400 AMP + 2400 CMP + 4800 H+ + 2400 Diphosphate + Lipoteichoic acid n24 linked D alanine substituted | cytosol | - | BFONLB_04494 and BFONLB_04495 and BFONLB_04497 | -
Lipoteichoic acid synthesis  n24   linked  unsubstituted | 2400 CDPglycerol + Diglucosyl 1 2 diacylglycerol => 2400 CMP + 2400 H+ + Lipoteichoic acid n24 linked unsubstituted | cytosol | - | - | -
Peptidoglycan subunit synthesis | Undecaprenyl-diphospho-N-acetylmuramoyl-(N-acetylglucosamine)-L-ala-D-glu-meso-2,6-diaminopimeloyl-D-ala-D-ala => H+ + Peptidoglycan subunit of Bacillus subtilis + Undecaprenyl diphosphate | cytosol | - | - | -
Glycerol teichoic acid  n45   unlinked  unsubstituted | 45 CDPglycerol + UDP-N-acetyl-D-glucosamine + UDP-N-acetyl-D-mannosamine => 45 CMP + Glycerol teichoic acid n45 unlinked unsubstituted + 46 H+ + UDP + UMP | cytosol | - | BFONLB_06020 and BFONLB_06255 | -
Glycerol teichoic acid  n45   unlinked  D ala substituted | 45 D-Alanine + 45 ATP + 45 CDPglycerol + 45 H2O + UDP-N-acetyl-D-glucosamine + UDP-N-acetyl-D-mannosamine => 45 AMP + 45 CMP + Glycerol teichoic acid n45 unlinked D ala substituted + 91 H+ + 45 Diphosphate + UDP + UMP | cytosol | - | BFONLB_04494 and BFONLB_04495 and BFONLB_04497 and BFONLB_06020 and BFONLB_06255 | -
Glycerol teichoic acid  n45   unlinked  glucose substituted | 45 CDPglycerol + H2O + UDP-N-acetyl-D-glucosamine + UDP-N-acetyl-D-mannosamine + 45 UDPglucose => 45 CMP + Glycerol teichoic acid n45 unlinked glucose substituted + 91 H+ + 46 UDP + UMP | cytosol | - | BFONLB_06020 and BFONLB_06255 | -

Subsystem: Cell wall